Model Exported from COBRA Toolbox (sybirg/S12_gem): chorismate biosynthesis from 3-dehydroquinate
Organism: an organism or community that the file does not name
5 reactions and 8 genes.

- 3-dehydroquinate <=> 3-dehydroshikimate + H2O in the unknownCompartment1. 3-dehydroquinate dehydratase, encoded by RPPX_RS06405 or RPPX_RS19235 or RPPX_RS23210.
- 3-dehydroshikimate + NADPH + H+ => NADP+ + shikimate in the unknownCompartment1. shikimate 5-dehydrogenase;shikimate dehydrogenase, encoded by RPPX_RS09000 or RPPX_RS23215.
- ATP + shikimate <=> ADP + H+ + shikimate 3-phosphate in the unknownCompartment1. shikimate kinase, encoded by RPPX_RS11110.
- phosphoenolpyruvate + shikimate 3-phosphate <=> 5-enolpyruvoyl-shikimate 3-phosphate + phosphate in the unknownCompartment1. 5-enolpyruvoylshikimate-3-phosphate synthase;3-phosphoshikimate 1-carboxyvinyltransferase, encoded by RPPX_RS16300.
- 5-enolpyruvoyl-shikimate 3-phosphate => chorismate + phosphate in the unknownCompartment1. chorismate synthase, encoded by RPPX_RS16615.